Pentose phosphate pathway in Klebsiella pneumoniae subsp. pneumoniae NTUH-K2044
Subsystem of Path2Models BMID000000140219, a genome-scale metabolic model of Klebsiella pneumoniae subsp. pneumoniae NTUH-K2044. It holds 30 reactions and 46 genes.
The model assigns no subsystems; reactions are grouped by the KEGG pathway of their KEGG reaction, so a group may be only a fragment of its pathway. Arrows are two-way because the pipeline did not curate directions.

- D-fructofuranose 1,6-bisphosphate(4-) <=> D-glyceraldehyde 3-phosphate + glycerone phosphate in the intracellular. D-fructose-1,6-bisphosphate D-glyceraldehyde-3-phosphate-lyase (glycerone-phosphate-forming) (EC 4.1.2.13), encoded by KP1_0053 or KP1_1211 or KP1_3767 or KP1_4642. KEGG R01068, R01070.
- pyruvate + D-glyceraldehyde 3-phosphate <=> 2-dehydro-3-deoxy-6-phosphonato-D-gluconate(3-) in the intracellular. 2-dehydro-3-deoxy-D-gluconate-6-phosphate D-glyceraldehyde-3-phosphate-lyase (EC 4.1.2.-, 4.1.2.14), encoded by KP1_3494. KEGG R05605.
- H(+) + 2-dehydro-3-deoxy-6-phosphonato-D-gluconate(3-) + ADP <=> ATP + 2-dehydro-3-deoxy-D-gluconate in the intracellular. ATP:2-dehydro-3-deoxy-D-gluconate 6-phosphotransferase (EC 2.7.1.45), encoded by KP1_5217 or KP1_5259. KEGG R01541.
- H2O + 2-dehydro-3-deoxy-6-phosphonato-D-gluconate(3-) <=> 6-phosphonatooxy-D-gluconate in the intracellular. 6-Phospho-D-gluconate hydro-lyase(2-dehydro-3-deoxy-6-phospho-D-gluconate-forming) (EC 4.2.1.12), encoded by KP1_3495. KEGG R02036.
- CO(2) + D-ribulose 5-phosphate(2-) + NADPH <=> 6-phosphonatooxy-D-gluconate + NADP(+) in the intracellular. 6-phospho-D-gluconate:NADP+ 2-oxidoreductase (decarboxylating) (EC 1.1.1.-, 1.1.1.44), encoded by KP1_3704. KEGG R01528.
- H2O + 6-O-phosphono-D-glucono-1,5-lactone <=> H(+) + 6-phosphonatooxy-D-gluconate in the intracellular. 6-Phospho-D-glucono-1,5-lactone lactonohydrolase (EC 3.1.1.31), encoded by KP1_1725. KEGG R02035.
- H(+) + 6-phosphonatooxy-D-gluconate + ADP <=> ATP + D-gluconate in the intracellular. ATP:D-Gluconate 6-phosphotransferase (EC 2.7.1.12), encoded by KP1_5135. KEGG R01737.
- H2O + D-glucono-1,5-lactone <=> H(+) + D-gluconate in the intracellular. D-Glucono-1,5-lactone lactonohydrolase (EC 3.1.1.17), encoded by KP1_5335. KEGG R01519.
- H(+) + D-gluconate + FAD <=> H(+) + FADH2 + 2-dehydro-D-gluconate in the intracellular. D-Gluconate:(acceptor) 2-oxidoreductase (EC 1.1.99.3), encoded by KP1_3158 or KP1_3160 or KP1_5261. KEGG R01741.
- H(+) + 2-dehydro-D-gluconate + NADPH <=> D-gluconate + NADP(+) in the intracellular. D-gluconate:NADP+ 2-oxidoreductase (EC 1.1.1.215), encoded by KP1_5261 or KP1_3158 or KP1_3160. KEGG R01739.
- H(+) + 6-O-phosphono-D-glucono-1,5-lactone + NADPH <=> NADP(+) + beta-D-glucose 6-phosphate(2-) in the intracellular. D-glucose-6-phosphate:NADP+ 1-oxidoreductase (EC 1.1.1.49), encoded by KP1_3496. KEGG R00835, R02736.
- alpha-D-glucose 6-phosphate(2-) <=> beta-D-glucose 6-phosphate(2-) in the intracellular. alpha-D-Glucose 6-phosphate ketol-isomerase (EC 5.1.3.15, 5.3.1.9), encoded by KP1_0264 or KP1_2220. KEGG R02739.
- D-glyceraldehyde 3-phosphate + acetaldehyde <=> 2-deoxy-D-ribofuranose 5-phosphate(2-) in the intracellular. 2-deoxy-D-ribose-5-phosphate acetaldehyde-lyase (D-glyceraldehyde-3-phosphate-forming) (EC 4.1.2.4), encoded by KP1_0795 or KP1_2755. KEGG R01066.
- H(+) + 2-deoxy-D-ribofuranose 5-phosphate(2-) + ADP <=> ATP + Deoxyribose in the intracellular. R02750 (EC 2.7.1.15), encoded by KP1_0011 or KP1_2772. KEGG R02750.
- 2-deoxy-alpha-D-ribose 1-phosphate(2-) <=> 2-deoxy-D-ribofuranose 5-phosphate(2-) in the intracellular. 2-deoxy-D-ribose 1-phosphate 1,5-phosphomutase (EC 5.4.2.7), encoded by KP1_0799. KEGG R02749.
- sedoheptulose 7-phosphate(2-) + D-glyceraldehyde 3-phosphate <=> D-xylulose 5-phosphate(2-) + D-ribose 5-phosphate in the intracellular. Sedoheptulose-7-phosphate:D-glyceraldehyde-3-phosphate glycolaldehyde transferase (EC 2.2.1.1), encoded by KP1_1544 or KP1_1545 or KP1_1783 or KP1_1784 or KP1_2123 or KP1_4050 or KP1_4645. KEGG R01641.
- H(+) + AMP + 5-phosphoribosyl diphosphate <=> ATP + D-ribose 5-phosphate in the intracellular. ATP:D-ribose-5-phosphate diphosphotransferase (EC 2.7.6.1), encoded by KP1_3354. KEGG R01049.
- alpha-D-ribose 1-phosphate(2-) <=> D-ribose 5-phosphate in the intracellular. D-Ribose 1,5-phosphomutase (EC 5.4.2.2, 5.4.2.7), encoded by KP1_0799 or KP1_1664. KEGG R01057.
- H(+) + ADP + D-ribose 5-phosphate <=> ATP + beta-D-ribose in the intracellular. ATP:D-ribose 5-phosphotransferase (EC 2.7.1.15), encoded by KP1_0011 or KP1_2772. KEGG R01051.
- D-ribulose 5-phosphate(2-) <=> D-ribose 5-phosphate in the intracellular. D-ribose-5-phosphate aldose-ketose-isomerase (EC 5.3.1.20, 5.3.1.6), encoded by KP1_2121 or KP1_4637. KEGG R01056.
- D-xylulose 5-phosphate(2-) <=> D-ribulose 5-phosphate(2-) in the intracellular. D-Ribulose-5-phosphate 3-epimerase (EC 5.1.3.1), encoded by KP1_5087. KEGG R01529.
- D-xylulose 5-phosphate(2-) + D-erythrose 4-phosphate(2-) <=> D-glyceraldehyde 3-phosphate + beta-D-fructofuranose 6-phosphate(2-) in the intracellular. D-Fructose 6-phosphate:D-glyceraldehyde-3-phosphate glycolaldehyde transferase (EC 2.2.1.1), encoded by KP1_1544 or KP1_1545 or KP1_1783 or KP1_1784 or KP1_2123 or KP1_4050 or KP1_4645. KEGG R01067, R01830.
- D-erythrose 4-phosphate(2-) + beta-D-fructofuranose 6-phosphate(2-) <=> sedoheptulose 7-phosphate(2-) + D-glyceraldehyde 3-phosphate in the intracellular. sedoheptulose-7-phosphate:D-glyceraldehyde-3-phosphate glyceronetransferase (EC 2.2.1.2), encoded by KP1_0827 or KP1_2122 or KP1_4049. KEGG R01827, R08575.
- H(+) + D-fructofuranose 1,6-bisphosphate(4-) + ADP <=> ATP + beta-D-fructofuranose 6-phosphate(2-) in the intracellular. ATP:D-fructose-6-phosphate 1-phosphotransferase (EC 2.7.1.11), encoded by KP1_0050 or KP1_0082 or KP1_3290 or KP1_4848 or KP1_0499 or KP1_5358. KEGG R00756, R04779.
- H2O + D-fructofuranose 1,6-bisphosphate(4-) <=> beta-D-fructofuranose 6-phosphate(2-) + phosphate in the intracellular. D-Fructose-1,6-bisphosphate 1-phosphohydrolase (EC 3.1.3.11), encoded by KP1_0499 or KP1_5358 or KP1_0050 or KP1_0082 or KP1_3290 or KP1_4848. KEGG R00762, R04780.
- beta-D-fructofuranose 6-phosphate(2-) <=> alpha-D-glucose 6-phosphate(2-) in the intracellular. alpha-D-Glucose 6-phosphate ketol-isomerase (EC 5.3.1.9), encoded by KP1_0264. KEGG R02740.
- H(+) + AMP + D-fructofuranose 1,6-bisphosphate(4-) <=> ADP + beta-D-fructofuranose 6-phosphate(2-) in the intracellular. ADP:D-fructose-6-phosphate 1-phosphotransferase (EC 2.7.1.146), encoded by KP1_0050 or KP1_0082 or KP1_0499 or KP1_3290 or KP1_4848 or KP1_5358. KEGG R05805, R09084.
- 5-phosphoribosyl diphosphate + ADP <=> ATP + alpha-D-ribose 1,5-bisphosphate in the intracellular. ATP:ribose-1,5-bisphosphate phosphotransferase (EC 2.7.4.23), encoded by KP1_0357. KEGG R06836.
- D-glucono-1,5-lactone + Ubiquinol <=> D-glucopyranose + Ubiquinone in the intracellular. D-glucose:ubiquinone oxidoreductase (EC 1.1.5.2), encoded by KP1_0958. KEGG R06620.
- AH2 + D-glucono-1,5-lactone <=> D-glucopyranose + an oxidized electron acceptor in the intracellular. D-glucose:acceptor 1-oxidoreductase (EC 1.1.99.10, 1.1.99.35), encoded by KP1_0958. KEGG R00305.